One subsystem of filtered-Reactions.tbl (DriesClose/Validation-PaRMMoSaHN), a genome-scale metabolic model of an organism or community that the file does not name: 45 reactions and 6 genes.

- H+ + NADH + (2E)-Dodecenoyl-[acp] -> NAD + Dodecanoyl-ACP in the cytosol. Dodecanoyl-[acyl-carrier protein]:malonyl-CoA C-acyltransferase(decarboxylating, oxoacyl- and enoyl-reducing) (EC 1.3.1.9), encoded by EABAIN_02770 or EABAIN_03965.
- H+ + Dodecanoyl-ACP + Malonyl-acyl-carrierprotein- -> CO2 + 3-oxotetradecanoyl-acp + ACP in the cytosol. dodecanoyl-[acyl-carrier-protein]:malonyl-[acyl-carrier-protein] C-acyltransferase (decarboxylating) (EC 2.3.1.180), encoded by EABAIN_03965 or EABAIN_04180 or EABAIN_04200.
- (R)-3-Hydroxybutanoyl-[acyl-carrier protein] -> H2O + But-2-enoyl-[acyl-carrier protein] in the cytosol. (3R)-3-Hydroxybutanoyl-[acyl-carrier-protein] hydro-lyase (EC 4.2.1.59, 4.2.1.58, 4.2.1.60, 4.2.1.61), encoded by EABAIN_02765 or EABAIN_04210.
- H+ + NADH + But-2-enoyl-[acyl-carrier protein] -> NAD + Butyryl-ACP in the cytosol. Butyryl-[acyl-carrier protein]:malonyl-CoA C-acyltransferase(decarboxylating, oxoacyl- and enoyl-reducing) (EC 1.3.1.9), encoded by EABAIN_02770 or EABAIN_03965.
- H+ + Butyryl-ACP + Malonyl-acyl-carrierprotein- -> CO2 + 3-Oxohexanoyl-[acp] + ACP in the cytosol. butyryl-[acyl-carrier protein]:malonyl-[acyl-carrier-protein] C-acyltransferase (decarboxylating) (EC 2.3.1.180), encoded by EABAIN_03965 or EABAIN_04180 or EABAIN_04200.
- (R)-3-Hydroxyacyl-[acyl-carrier protein] <-> H2O + But-2-enoyl-[acyl-carrier protein] in the cytosol. 3-hydroxyacyl-[acyl-carrier-protein] dehydratase (n-C4:0) (EC 4.2.1.59, 4.2.1.58, 4.2.1.60, 4.2.1.61), encoded by EABAIN_02765 or EABAIN_04210.
- D-3-Hydroxyhexanoyl-[acp] <-> H2O + (2E)-Hexenoyl-[acp] in the cytosol. (3R)-3-Hydroxybutanoyl-[acyl-carrier-protein] hydro-lyase (EC 4.2.1.59, 4.2.1.58, 4.2.1.60, 4.2.1.61), encoded by EABAIN_02765 or EABAIN_03965 or EABAIN_04210.
- H+ + NADH + (2E)-Hexenoyl-[acp] -> NAD + Hexanoyl-ACP in the cytosol. Hexanoyl-[acyl-carrier protein]:malonyl-CoA C-acyltransferase(decarboxylating, oxoacyl- and enoyl-reducing) (EC 1.3.1.9), encoded by EABAIN_02770 or EABAIN_03965.
- H+ + Hexanoyl-ACP + Malonyl-acyl-carrierprotein- -> CO2 + 3-oxooctanoyl-acp + ACP in the cytosol. hexanoyl-[acyl-carrier protein]:malonyl-[acyl-carrier-protein] C-acyltransferase (decarboxylating) (EC 2.3.1.180), encoded by EABAIN_03965 or EABAIN_04180 or EABAIN_04200.
- R-3-hydroxypalmitoyl-acyl-carrierprotein- <-> H2O + (2E)-Hexadecenoyl-[acp] in the cytosol. (3R)-3-Hydroxypalmitoyl-[acyl-carrier-protein] hydro-lyase (EC 4.2.1.59, 4.2.1.58, 4.2.1.60, 4.2.1.61), encoded by EABAIN_02765 or EABAIN_03965 or EABAIN_04210.
- H+ + NADH + (2E)-Hexadecenoyl-[acp] -> NAD + hexadecanoyl-acp in the cytosol. Hexadecanoyl-[acyl-carrier protein]:malonyl-CoA C-acyltransferase(decarboxylating, oxoacyl- and enoyl-reducing) (EC 1.3.1.9), encoded by EABAIN_02770 or EABAIN_03965.
- H+ + NADH + (2E)-Hexadecenoyl-[acp] -> NAD + Palmitoyl-ACP in the cytosol. trans hexadecenoyl-[acp] reductase (EC 1.3.1.9), encoded by EABAIN_02770.
- H+ + Malonyl-acyl-carrierprotein- + Palmitoyl-ACP -> CO2 + ACP + 3-Oxooctadecanoyl-[acyl-carrier protein] in the cytosol. 3-oxoacyl-[acyl-carrier-protein] synthase (n-C18:0) (EC 2.3.1.179, 2.3.1.41), encoded by EABAIN_04200.
- (R)-3-Hydroxydecanoyl-[acyl-carrier protein] <-> H2O + (2E)-Decenoyl-[acp] in the cytosol. (3R)-3-Hydroxybutanoyl-[acyl-carrier-protein] hydro-lyase (EC 4.2.1.59, 4.2.1.58, 4.2.1.60, 4.2.1.61), encoded by EABAIN_02765 or EABAIN_03965 or EABAIN_04210.
- H+ + NADH + (2E)-Decenoyl-[acp] -> NAD + Decanoyl-ACP in the cytosol. Decanoyl-[acyl-carrier protein]:malonyl-CoA C-acyltransferase(decarboxylating, oxoacyl- and enoyl-reducing) (EC 1.3.1.9), encoded by EABAIN_02770 or EABAIN_03965.
- H+ + Decanoyl-ACP + Malonyl-acyl-carrierprotein- -> CO2 + 3-oxododecanoyl-acp + ACP in the cytosol. Decanoyl-[acyl-carrier protein]:malonyl-[acyl-carrier-protein] C-acyltransferase (decarboxylating) (EC 2.3.1.180), encoded by EABAIN_03965 or EABAIN_04180 or EABAIN_04200.
- (R)-3-Hydroxyoctanoyl-[acyl-carrier protein] -> H2O + (2E)-Octenoyl-[acp] in the cytosol. (3R)-3-Hydroxybutanoyl-[acyl-carrier-protein] hydro-lyase (EC 4.2.1.59, 4.2.1.58, 4.2.1.60, 4.2.1.61), encoded by EABAIN_02765 or EABAIN_03965 or EABAIN_04210.
- H+ + NADH + (2E)-Octenoyl-[acp] -> NAD + Octanoyl-ACP in the cytosol. Octanoyl-[acyl-carrier protein]:malonyl-CoA C-acyltransferase(decarboxylating, oxoacyl- and enoyl-reducing) (EC 1.3.1.9), encoded by EABAIN_02770 or EABAIN_03965.
- H+ + Octanoyl-ACP + Malonyl-acyl-carrierprotein- -> CO2 + 3-oxodecanoyl-acp + ACP in the cytosol. Octanoyl-[acyl-carrier protein]:malonyl-[acyl-carrier-protein] C-acyltransferase (decarboxylating) (EC 2.3.1.180), encoded by EABAIN_03965 or EABAIN_04180 or EABAIN_04200.
- HMA <-> H2O + (2E)-Tetradecenoyl-[acp] in the cytosol. (3R)-3-Hydroxypalmitoyl-[acyl-carrier-protein] hydro-lyase (EC 4.2.1.59, 4.2.1.58, 4.2.1.60, 4.2.1.61), encoded by EABAIN_02765 or EABAIN_03965 or EABAIN_04210.
- H+ + NADH + (2E)-Tetradecenoyl-[acp] -> NAD + Myristoyl-ACP in the cytosol. Tetradecanoyl-[acyl-carrier protein]:malonyl-CoA C-acyltransferase(decarboxylating, oxoacyl- and enoyl-reducing) (EC 1.3.1.9), encoded by EABAIN_02770 or EABAIN_03965.
- H+ + Myristoyl-ACP + Malonyl-acyl-carrierprotein- -> CO2 + 3-oxohexadecanoyl-acp + ACP in the cytosol. Tetradecanoyl-[acyl-carrier protein]:malonyl-[acyl-carrier-protein] C-acyltransferase (decarboxylating) (EC 2.3.1.180), encoded by EABAIN_03965 or EABAIN_04180 or EABAIN_04200.
- H+ + NADH + trans-2,3-Dehydroacyl-[acyl-carrier protein] -> NAD + Acyl-[acyl-carrier protein] in the cytosol. acyl-[acyl-carrier-protein]:NAD+ oxidoreductase (EC 1.3.1.9), encoded by EABAIN_02770.
- R-3-hydroxypalmitoyl-acyl-carrierprotein- <-> H2O + 2-Hexadecenoyl-[acyl-carrier protein] in the cytosol. (3R)-3-Hydroxypalmitoyl-[acyl-carrier protein] hydro-lyase (EC 4.2.1.59, 4.2.1.58, 4.2.1.60, 4.2.1.61), encoded by EABAIN_02765 or EABAIN_04210.
- H+ + NADH + (2E)-Octadecenoyl-[acp] -> NAD + Stearoyl-[acyl-carrier protein] in the cytosol. rxn07579 (EC 1.3.1.9), encoded by EABAIN_02770.
- (R)-3-hydroxy-cis-dodec-5-enoyl-[acyl-carrier protein] -> H2O + trans-3-cis-5-dodecenoyl-[acyl-carrier protein] in the cytosol. 3-hydroxyacyl-[acyl-carrier-protein] dehydratase (n-C12:1) (EC 4.2.1.59, 4.2.1.58, 4.2.1.60, 4.2.1.61), encoded by EABAIN_02765 or EABAIN_04210.
- H+ + NADH + trans-3-cis-5-dodecenoyl-[acyl-carrier protein] <-> NAD + cis-dodec-5-enoyl-[acyl-carrier protein] in the cytosol. enoyl-[acyl-carrier-protein] reductase (NADH) (n-C12:1) (EC 1.3.1.9), encoded by EABAIN_02770.
- H+ + Malonyl-acyl-carrierprotein- + cis-dodec-5-enoyl-[acyl-carrier protein] -> CO2 + ACP + 3-oxo-cis-myristol-7-eoyl-[acyl-carrier protein] in the cytosol. 3-oxoacyl-[acyl-carrier-protein] synthase (n-C14:1) (EC 2.3.1.179, 2.3.1.41), encoded by EABAIN_04200.
- (R)-3-hydroxy-cis-myristol-7-eoyl-[acyl-carrier protein] -> H2O + trans-3-cis-7-myristoleoyl-[acyl-carrier protein] in the cytosol. 3-hydroxyacyl-[acyl-carrier-protein] dehydratase (n-C14:1) (EC 4.2.1.59, 4.2.1.58, 4.2.1.60, 4.2.1.61), encoded by EABAIN_02765 or EABAIN_04210.
- H+ + NADH + trans-3-cis-7-myristoleoyl-[acyl-carrier protein] <-> NAD + Tetradecenoyl-ACP in the cytosol. enoyl-[acyl-carrier-protein] reductase (NADH) (n-C14:1) (EC 1.3.1.9), encoded by EABAIN_02770.
- H+ + Malonyl-acyl-carrierprotein- + Tetradecenoyl-ACP -> CO2 + ACP + 3-oxo-cis-palm-9-eoyl-[acyl-carrier protein] in the cytosol. 3-oxoacyl-[acyl-carrier-protein] synthase (n-C16:1) (EC 2.3.1.179, 2.3.1.41), encoded by EABAIN_04200.
- (R)-3-hydroxy-cis-palm-9-eoyl-[acyl-carrier protein] -> H2O + trans-3-cis-9-palmitoleoyl-[acyl-carrier protein] in the cytosol. 3-hydroxyacyl-[acyl-carrier-protein] dehydratase (n-C16:1) (EC 4.2.1.59, 4.2.1.58, 4.2.1.60, 4.2.1.61), encoded by EABAIN_02765 or EABAIN_04210.
- H+ + NADH + trans-3-cis-9-palmitoleoyl-[acyl-carrier protein] <-> NAD + Hexadecenoyl-ACP in the cytosol. enoyl-[acyl-carrier-protein] reductase (NADH) (n-C16:1) (EC 1.3.1.9), encoded by EABAIN_02770.
- H+ + Malonyl-acyl-carrierprotein- + Hexadecenoyl-ACP -> CO2 + ACP + 3-oxo-cis-vacc-11-enoyl-[acyl-carrier protein] in the cytosol. 3-oxoacyl-[acyl-carrier-protein] synthase (n-C18:1) (EC 2.3.1.179, 2.3.1.41), encoded by EABAIN_04200.
- R-3-Hydroxyoctadecanoyl-acyl-carrierprotein- -> H2O + trans-octadec-2-enoyl-[acyl-carrier protein] in the cytosol. 3-hydroxyacyl-[acyl-carrier-protein] dehydratase (n-C18:0) (EC 4.2.1.59, 4.2.1.58, 4.2.1.60, 4.2.1.61), encoded by EABAIN_02765 or EABAIN_04210.
- (R)-3-hydroxy-cis-vacc-11-enoyl-[acyl-carrier protein] -> H2O + trans-3-cis-11-vacceoyl-[acyl-carrier protein] in the cytosol. 3-hydroxyacyl-[acyl-carrier-protein] dehydratase (n-C18:1) (EC 4.2.1.59, 4.2.1.58, 4.2.1.60, 4.2.1.61), encoded by EABAIN_02765 or EABAIN_04210.
- H+ + NADH + trans-3-cis-11-vacceoyl-[acyl-carrier protein] <-> NAD + Octadecenoyl-ACP in the cytosol. enoyl-[acyl-carrier-protein] reductase (NADH) (n-C18:1) (EC 1.3.1.9), encoded by EABAIN_02770.
- H+ + Malonyl-acyl-carrierprotein- + cis-dec-3-enoyl-[acyl-carrier protein] -> CO2 + ACP + 3-oxo-cis-dodec-5-enoyl-[acyl-carrier protein] in the cytosol. 3-oxoacyl-[acyl-carrier-protein] synthase (n-C12:1) (EC 2.3.1.179, 2.3.1.41), encoded by EABAIN_04200.
- 12 H+ + 8 NADPH + 4 Malonyl-acyl-carrierprotein- + Iso-C6:0 ACP -> 4 H2O + 4 CO2 + 8 NADP + 4 ACP + Iso-C14:0 ACP in the cytosol. b-ketoacyl synthetase (Iso-C14:0) (EC 2.3.1.179, 2.3.1.41), encoded by EABAIN_04200.
- 12 H+ + 8 NADPH + 4 Malonyl-acyl-carrierprotein- + Iso-C7:0 ACP -> 4 H2O + 4 CO2 + 8 NADP + 4 ACP + iso-C15:0 ACP in the cytosol. b-ketoacyl synthetase (Iso-C15:0) (EC 2.3.1.179, 2.3.1.41), encoded by EABAIN_04200.
- 15 H+ + 10 NADPH + 5 Malonyl-acyl-carrierprotein- + Fatty Acid (n-C5:0 ACP) -> 5 H2O + 5 CO2 + 10 NADP + 5 ACP + pentadecanoyl-ACP (n-C15:0ACP) in the cytosol. b-ketoacyl synthetase (C15:0) (EC 2.3.1.179, 2.3.1.41), encoded by EABAIN_04200.
- 15 H+ + 10 NADPH + 5 Malonyl-acyl-carrierprotein- + Iso-C6:0 ACP -> 5 H2O + 5 CO2 + 10 NADP + 5 ACP + Iso-C16:0 ACP in the cytosol. b-ketoacyl synthetase (Iso-C16:0) (EC 2.3.1.179, 2.3.1.41), encoded by EABAIN_04200.
- 18 H+ + 12 NADPH + 6 Malonyl-acyl-carrierprotein- + Fatty Acid (n-C5:0 ACP) -> 6 H2O + 6 CO2 + 12 NADP + 6 ACP + heptadecanoyl-ACP (n-C17:0ACP) in the cytosol. b-ketoacyl synthetase (C17:0) (EC 2.3.1.179, 2.3.1.41), encoded by EABAIN_04200.
- H+ + Malonyl-acyl-carrierprotein- -> CO2 + Acetyl-ACP in the cytosol. MALONYL-ACPDECARBOX-RXN (EC 2.3.1.179, 2.3.1.41), encoded by EABAIN_04200.
- H+ + Malonyl-acyl-carrierprotein- + Acetyl-ACP -> CO2 + Acetoacetyl-ACP + ACP in the cytosol. Acyl-[acyl-carrier-protein]:malonyl-[acyl-carrier-protein] C-acyltransferase (decarboxylating) (EC 2.3.1.180), encoded by EABAIN_03965 or EABAIN_04180 or EABAIN_04200.

Subsystem: stearate biosynthesis II (bacteria and plants)